Lipopolysaccharide biosynthesis in an organism or community that the file does not name
Subsystem of bin20_SPAdes_re-assembly_contigs.fa_assembly.RAST.mdl (vicru93/Community-scale-metabolic-modelling-in-AD), a genome-scale metabolic model of an organism or community that the file does not name. It holds 13 reactions and 2 genes.
The model file names no subsystems; reactions are grouped by the subsystem or pathway that their identifiers have in BiGG, VMH, KEGG or MetaCyc, so a group may be only a fragment of its pathway.

1. ADP-D-glycero-D-manno-heptose 6-epimerase, EC 5.1.3.20
   ADP-D-glycero-D-manno-heptose <=> ADP-L-glycero-D-manno-heptose  (cytosol)
   Genes: bin20_SPAdes_re-assembly_contigs.fa_assembly.RAST.CDS.528 and bin20_SPAdes_re-assembly_contigs.fa_assembly.RAST.CDS.528_mRNA

2. phosphoenolpyruvate:D-arabinose-5-phosphate C-(1-carboxyvinyl)transferase (phosphate-hydrolysing, 2-carboxy-2-oxoethyl-forming), EC 4.1.2.16, 2.5.1.55
   H2O + Phosphoenolpyruvate + D-Arabinose5-phosphate => 3-Deoxy-D-manno-octulosonate8-phosphate + Phosphate  (cytosol)

3. 3-Deoxy-D-manno-octulosonate-8-phosphate 8-phosphohydrolase, EC 3.1.3.45
   H2O + 3-Deoxy-D-manno-octulosonate8-phosphate => KDO + Phosphate  (cytosol)

4. CTP:3-deoxy-D-manno-octulosonate cytidylyltransferase, EC 2.7.7.38
   CTP + KDO => CMP-KDO + PPi + H+  (cytosol)

5. CMP-3-deoxy-D-manno-oct-2-ulosonate:(KDO)-lipid IVA 3-deoxy-D-manno-oct-2-ulosonate transferase, EC 2.4.99.13
   KDO-lipid IV(A) + CMP-KDO => CMP + H+ + kdo2-lipid iva  (cytosol)

6. Endotoxin Synthesis (lauroyl transferase), EC 2.3.1.-, 2.3.1.241
   kdo2-lipid iva + Dodecanoyl-ACP => Lauroyl-KDO2-lipid IV(A) + ACP  (cytosol)

7. CMP-3-deoxy-D-manno-oct-2-ulosonate:lipid IVA 3-deoxy-D-manno-oct-2-ulosonate transferase, EC 2.4.99.12
   CMP-KDO + Lipid IV(A) => CMP + H+ + KDO-lipid IV(A)  (cytosol)

8. (R)-3-Hydroxytetradecanoly-[acyl-carrier-protein]:UDP-N-acetyl-glucosamine 3-O-(3-hydroxytetradecanoyl)transferase, EC 2.3.1.129
   UDP-N-acetylglucosamine + H+ + HMA => UDP-3-O-(beta-hydroxymyristoyl)-N-acetylglucosamine + ACP  (cytosol)

9. UDP-3-O-[(3R)-3-hydroxymyristoyl]-N-acetylglucosamine amidohydrolase, EC 3.5.1.108
   UDP-3-O-(beta-hydroxymyristoyl)-N-acetylglucosamine + H2O => Acetate + UDP-3-O-(beta-hydroxymyristoyl)-D-glucosamine  (cytosol)

10. (3R)-3-hydroxymyristoyl-[acyl-carrier protein]:UDP-3-O-[(3R)-3-hydroxymyristoyl]-alpha-D-glucosamine N-acetyltransferase, EC 2.3.1.191
   UDP-3-O-(beta-hydroxymyristoyl)-D-glucosamine + HMA => UDP-2,3-bis(3-hydroxytetradecanoyl)glucosamine + ACP  (cytosol)

11. UDP-2,3-bis(3-hydroxytetradecanoyl)glucosamine:2,3-bis-(3-hydroxytetradecanoyl)-alpha-D-glucosaminyl-1-phosphate 2,3-bis(3-hydroxytetradecanoyl)-glucosaminyltransferase, EC 2.4.1.182
   UDP-2,3-bis(3-hydroxytetradecanoyl)glucosamine + Lipid X => UDP + Lipid A disaccharide  (cytosol)

12. ATP:2,3,2',3'-tetrakis(3-hydroxytetradecanoyl)-D-glucosaminyl-beta-D-1,6-glucosaminyl-alpha-phosphate 4-O'-phosphotransferase, EC 2.7.1.130
   Lipid A disaccharide + ATP => Lipid IV(A) + ADP + H+  (cytosol)

13. UDP-2,3-bis[(3R)-3-hydroxymyristoyl]-alpha-D-glucosamine 2,3-bis[(3R)-3-hydroxymyristoyl]-beta-D-glucosaminyl 1-phosphate phosphohydrolase, EC 3.6.1.54
   H2O + UDP-2,3-bis(3-hydroxytetradecanoyl)glucosamine => 2 H+ + UMP + Lipid X  (cytosol)